Folate metabolism in Escherichia coli P0305260 13
Subsystem of AGORA2 Escherichia coli P0305260 13, a genome-scale metabolic model of Escherichia coli P0305260 13, version 2.01. It holds 24 reactions and 19 genes.

- chorismate + L-glutamine → 4-amino-4-deoxychorismate + L-glutamate in the cytosol. 4-amino-4-deoxychorismate synthase (EC 2.6.1.85), encoded by 1116087.3.1940_22.peg or 1116087.3.3567_21.peg.
- 4-amino-4-deoxychorismate → 4-Aminobenzoate + H+ + Pyruvate in the cytosol. 4-aminobenzoate synthase (EC 4.1.3.38), encoded by 1116087.3.1268.peg.
- 2-Amino-4-hydroxy-6-hydroxymethyl-7,8-dihydropteridine + 4-Aminobenzoate → Dihydropteroate + H2O in the cytosol. dihydropteroate synthase (EC 2.5.1.15), encoded by ECP030526013_RS17095.
- ATP + Dihydropteroate + L-glutamate → ADP + 7,8-Dihydrofolate + H+ + phosphate in the cytosol. dihydrofolate synthase (EC 6.3.2.12), encoded by 1116087.3.2506_11_19.peg.
- 7,8-Dihydrofolate + NADP+ ⇌ Folate + NADPH in the cytosol. dihydrofolate reductase (EC 1.5.1.3), encoded by ECP030526013_RS08785 or ECP030526013_RS00180.
- 7,8-Dihydrofolate + H+ + NADPH ⇌ NADP+ + 5,6,7,8-Tetrahydrofolate in the cytosol. Dihydrofolate Reductase (EC 1.5.1.3), encoded by 1116087.3.38_12.peg.
- ATP + L-glutamate + 5,6,7,8-Tetrahydrofolate → ADP + H+ + phosphate + Tetrahydrofolyl-[Glu](2) in the cytosol. TetrahydrofolateL-glutamate gamma-ligase (ADP-forming) (EC 6.3.2.17), encoded by 1116087.3.2506_11_19.peg.
- 2-Amino-4-hydroxy-6-hydroxymethyl-7,8-dihydropteridine diphosphate + 4-Aminobenzoate → Dihydropteroate + Diphosphate in the cytosol. dihydropteroate synthase (EC 2.5.1.15), encoded by 1116087.3.3391.peg.
- 10-Formyltetrahydrofolate + ATP + 4 L-glutamate → 10-formyltetrahydrofolate-[Glu](5) + ADP + 3 H2O + H+ + phosphate in the cytosol. Folylpolyglutamate Synthetase (10Fthf) (EC 6.3.2.17), encoded by ECP030526013_RS12720 and ECP030526013_RS12720.
- 7,8-dihydroneopterin 3-triphosphate(4-) + 3 H2O → Dihydroneopterin + 2 H+ + 3 phosphate in the cytosol. alkaline phosphatase (Dihydroneopterin) (EC 3.1.3.1), encoded by ECP030526013_RS02155.
- Dihydroneopterin → 2-Amino-4-hydroxy-6-hydroxymethyl-7,8-dihydropteridine + glycolaldehyde in the cytosol. dihydroneopterin aldolase (EC 4.1.2.25), encoded by 1116087.3.3263_7.peg.
- 2-Amino-4-hydroxy-6-hydroxymethyl-7,8-dihydropteridine + ATP → 2-Amino-4-hydroxy-6-hydroxymethyl-7,8-dihydropteridine diphosphate + AMP + H+ in the cytosol. 2-amino-4-hydroxy-6-hydroxymethyldihydropteridine diphosphokinase (EC 2.7.6.3), encoded by 1116087.3.134.peg.
- meso-2,6-Diaminoheptanedioate + H2O + NADP+ ⇌ H+ + L-2-Amino-6-oxopimelate + NADPH + Ammonium in the cytosol. Meso-diaminopimelate D-dehydrogenase (EC 1.4.1.16), encoded by 1116087.3.3033.peg.
- 7,8-dihydroneopterin 3-triphosphate(4-) + H2O → Dihydroneopterin monophosphate + H+ + Diphosphate in the cytosol. Dihydroneopterin triphosphate pyrophosphatase (EC 3.6.1.-), no gene assigned.
- Dihydroneopterin monophosphate + H2O → Dihydroneopterin + phosphate in the cytosol. Dihydroneopterin monophosphate dephosphorylase (EC 3.6.1.-), no gene assigned.
- 5-formyltetrahydrofolate(2-) + ATP → ADP + 5,10-Methenyltetrahydrofolate + phosphate in the cytosol. 5-Formethyltetrahydrofolate Cyclo-Ligase (EC 6.3.3.2), encoded by ECP030526013_RS15660.
- H2O + 5,10-Methenyltetrahydrofolate ⇌ 10-Formyltetrahydrofolate + H+ in the cytosol. Methenyltetrahydrofolate Cyclohydrolase (EC 3.5.4.9), encoded by ECP030526013_RS02890 and ECP030526013_RS02890.
- 10-Formyltetrahydrofolate + H2O → Formate + H+ + 5,6,7,8-Tetrahydrofolate in the cytosol. formyltetrahydrofolate deformylase (EC 3.5.1.10), encoded by ECP030526013_RS07080.
- 5,10-Methylenetetrahydrofolate + NADP+ ⇌ 5,10-Methenyltetrahydrofolate + NADPH in the cytosol. Methylenetetrahydrofolate Dehydrogenase (NADP) (EC 1.5.1.5), encoded by ECP030526013_RS02890 and ECP030526013_RS02890.
- 5-Methyltetrahydrofolate + NADP+ ⇌ 2 H+ + 5,10-Methylenetetrahydrofolate + NADPH in the cytosol. methylenetetrahydrofolate reductase NADPH2 (EC 1.5.1.20), encoded by ECP030526013_RS21225.
- GTP + H2O → Formamidopyrimidine nucleoside triphosphate in the cytosol. GTP 7, 8-8, 9-Dihydrolase (EC 3.5.4.16), encoded by ECP030526013_RS11865.
- Formamidopyrimidine nucleoside triphosphate + H2O → 2,5-Diaminopyrimidine nucleoside triphosphate + Formate + H+ in the cytosol. Formamidopyrimidine Nucleoside Triphosphate 7, 8-8, 9-Dihydrolase (EC 3.5.4.16), encoded by ECP030526013_RS11865.
- 2,5-Diaminopyrimidine nucleoside triphosphate → 2,5-Diamino-6-(5-triphosphoryl-3,4-trihydroxy-2-oxopentyl)- amino-4-oxopyrimidine in the cytosol. GTP 7, 8-8, 9-Dihydrolase (EC 3.5.4.16), encoded by ECP030526013_RS11865.
- 7,8-dihydroneopterin 3-triphosphate(4-) + H2O → 2,5-Diamino-6-(5-triphosphoryl-3,4-trihydroxy-2-oxopentyl)- amino-4-oxopyrimidine in the cytosol. 2-Amino-4-Hydroxy-6- (Erythro-1, 2, 3-Trihydroxypropyl) Dihydropteridine Triphosphate 7, 8-8, 9-Dihydrolase (EC 3.5.4.16), encoded by ECP030526013_RS11865.

Genes: 1116087.3.1268.peg, 1116087.3.1940_22.peg, 1116087.3.3567_21.peg, ECP030526013_RS02155, 1116087.3.3033.peg, ECP030526013_RS08785, ECP030526013_RS00180, 1116087.3.38_12.peg, 1116087.3.2506_11_19.peg, 1116087.3.3263_7.peg, ECP030526013_RS17095, 1116087.3.3391.peg, ECP030526013_RS12720, ECP030526013_RS15660, ECP030526013_RS07080, 1116087.3.134.peg, ECP030526013_RS21225, ECP030526013_RS02890, ECP030526013_RS11865